Galactose metabolism in Lentilactobacillus buchneri subsp. silagei CD034
Subsystem of Lactobacillus buchneri CD034 (Tjmoutinho/Lactobacillus), a genome-scale metabolic model of Lentilactobacillus buchneri subsp. silagei CD034. It holds 13 reactions and 12 genes.
The model file names no subsystems; reactions are grouped by the subsystem or pathway that their identifiers have in BiGG, VMH, KEGG or MetaCyc, so a group may be only a fragment of its pathway.

reaction | equation | compartment | EC | gene rule | PMID
UDPglucose 4-epimerase | UDP-glucose ⇌ UDP-galactose | cytosol | 5.1.3.2 | 1071400_._3_._peg_._1460 | -
UTP:alpha-D-galactose-1-phosphate uridylyltransferase | UTP + D-Galactose 1-phosphate ⇌ PPi + UDP-galactose | cytosol | 2.7.7.10 | 1071400_._3_._peg_._1459 or 1071400_._3_._peg_._847 | -
D-Galactose 6-phosphate ketol-isomerase | 6-Phospho-D-galactose ⇌ D-Tagatose 6-phosphate | cytosol | 5.3.1.26 | 1071400_._3_._peg_._1945 or 1071400_._3_._peg_._1946 or 1071400_._3_._peg_._2113 | -
UTP:D-Tagatose 6-phosphate 1-phosphotransferase | UTP + D-Tagatose 6-phosphate ⇌ UDP + H+ + D-Tagatose 1,6-biphosphate | cytosol | 2.7.1.11 | 1071400_._3_._peg_._1337 or 1071400_._3_._peg_._1739 | -
CTP:D-Tagatose 6-phosphate 1-phosphotransferase | CTP + D-Tagatose 6-phosphate ⇌ H+ + CDP + D-Tagatose 1,6-biphosphate | cytosol | 2.7.1.11 | 1071400_._3_._peg_._1337 or 1071400_._3_._peg_._1739 | -
ATP:D-tagatose-6-phosphate 1-phosphotransferase | ATP + D-Tagatose 6-phosphate ⇌ ADP + H+ + D-Tagatose 1,6-biphosphate | cytosol | 2.7.1.11, 2.7.1.144, 2.7.1.56 | (1071400_._3_._peg_._1337 or 1071400_._3_._peg_._1739) or 1071400_._3_._peg_._1461 | -
ITP:D-Tagatose 6-phosphate 1-phosphotransferase | ITP + D-Tagatose 6-phosphate ⇌ H+ + IDP + D-Tagatose 1,6-biphosphate | cytosol | 2.7.1.11 | 1071400_._3_._peg_._1337 or 1071400_._3_._peg_._1739 | -
a-galactosidase (stachyose) | H2O + Stachyose → Galactose + Melitose | cytosol | 3.2.1.22 | 1071400_._3_._peg_._1957 or 1071400_._3_._peg_._289 | -
melibiose galactohydrolase | H2O + Melibiose ⇌ D-Glucose + Galactose | cytosol | 3.2.1.22 | 1071400_._3_._peg_._1957 or 1071400_._3_._peg_._289 | -
ATP:D-galactose 1-phosphotransferase | ATP + Galactose ⇌ ADP + H+ + D-Galactose 1-phosphate | cytosol | 2.7.1.6 | 1071400_._3_._peg_._1461 | -
Raffinose galactohydrolase | H2O + Melitose → Sucrose + Galactose | cytosol | 3.2.1.22 | 1071400_._3_._peg_._1957 or 1071400_._3_._peg_._289 | -
sucrose glucohydrolase | H2O + Sucrose → D-Glucose + D-Fructose | cytosol | 3.2.1.10, 3.2.1.20, 3.2.1.48 | 1071400_._3_._peg_._145 | -
rxn03838 | H2O + Manninotriose → Galactose + Melibiose | cytosol | 3.2.1.22 | 1071400_._3_._peg_._1957 or 1071400_._3_._peg_._289 | -

Genes: 1071400_._3_._peg_._1337, 1071400_._3_._peg_._1739, 1071400_._3_._peg_._1461, 1071400_._3_._peg_._1460, 1071400_._3_._peg_._145, 1071400_._3_._peg_._1945, 1071400_._3_._peg_._1946, 1071400_._3_._peg_._2113, 1071400_._3_._peg_._1957, 1071400_._3_._peg_._289, 1071400_._3_._peg_._1459, 1071400_._3_._peg_._847